mbry_add_from_modelseed.xml_model (xinlia/BuildGEM): Tryptophan metabolism
Organism: an organism or community that the file does not name
16 reactions.
The model file names no subsystems; reactions are grouped by the subsystem or pathway that their identifiers have in BiGG, VMH, KEGG or MetaCyc, so a group may be only a fragment of its pathway.

1. 2-oxoadipate dehydrogenase complex (rxn01418_c0), EC 2.3.1.61, 1.2.4.2, 1.8.1.4
   2-Oxoadipate + NAD + CoA → Glutaryl-CoA + NADH + CO2  (cytosol)

2. L-tryptophan:oxygen 2,3-oxidoreductase (decyclizing) (rxn00478_c0), EC 1.13.11.11, 1.13.11.52
   O2 + L-Tryptophan → N-Formylkynurenine  (cytosol)

3. melatonin:oxygen 2,3-dioxygenase (indole-decyclizing) (rxn02592_c0), EC 1.13.11.52
   Melatonin + O2 → Formyl-N-acetyl-5-methoxykynurenamine  (cytosol)

4. 5-Hydroxykynurenamine:oxygen oxidoreductase(deaminating)(flavin-containing) (rxn03359_c0), EC 1.4.3.4
   5-Hydroxykynurenamine + O2 → Quinoline-4,6-diol + NH3 + H2O2  (cytosol)

5. 5-Hydroxykynurenamine decarboxy-lyase (rxn03360_c0), EC 4.1.1.28
   CO2 + 5-Hydroxykynurenamine → 5-Hydroxykynurenine + H+  (cytosol)

6. 5-Hydroxy-L-tryptophan decarboxy-lyase (rxn01948_c0), EC 4.1.1.28
   5-Hydroxy-L-tryptophan + H+ → CO2 + Serotonin  (cytosol)

7. 5-hydroxytryptamine:oxygen 2,3-dioxygenase (indole-decyclizing) (rxn02082_c0), EC 1.13.11.52
   Serotonin + O2 → Formyl-5-hydroxykynurenamine  (cytosol)

8. 5-Hydroxytryptamine:oxygen oxidoreductase(deaminating)(flavin-containing) (rxn02081_c0), EC 1.4.3.4
   H2O + O2 + Serotonin → 5-Hydroxyindoleacetaldehyde + NH3 + H2O2  (cytosol)

9. 5-Hydroxyindoleacetaldehyde:NAD+ oxidoreductase (rxn03354_c0), EC 1.2.1.3
   H2O + NAD + 5-Hydroxyindoleacetaldehyde → 5-Hydroxyindoleacetate + NADH + 2 H+  (cytosol)

10. 5-hydroxy-L-tryptophan:oxygen 2,3-dioxygenase (indole-decyclizing) (rxn01949_c0), EC 1.13.11.52
   O2 + 5-Hydroxy-L-tryptophan → 5-Hydroxy-N-formylkynurenine  (cytosol)

11. 3-Hydroxykynurenamine:oxygen oxidoreductase(deaminating)(flavin-containing) (rxn03358_c0), EC 1.4.3.4
   3-Hydroxykynurenamine + O2 → Quinoline-4,8-diol + NH3 + H2O2  (cytosol)

12. L-Tryptophan decarboxy-lyase (rxn00484_c0), EC 4.1.1.105, 4.1.1.28
   L-Tryptophan + H+ → Tryptamine + CO2  (cytosol)

13. Tryptamine:oxygen oxidoreductase(deaminating)(flavin-containing) (rxn01564_c0), EC 1.4.3.4, 1.4.3.22, 1.4.3.6
   H2O + O2 + Tryptamine → NH3 + H2O2 + Indoleacetaldehyde  (cytosol)

14. Indole-3-acetaldehyde:NAD+ oxidoreductase (rxn01937_c0), EC 1.2.1.3
   Indoleacetaldehyde + H2O + NAD → Indoleacetate + NADH + 2 H+  (cytosol)

15. Indole-3-acetamide amidohydrolase (rxn02222_c0), EC 3.5.1.4
   Indole-3-acetamide + H2O → NH3 + Indoleacetate  (cytosol)

16. Hydorogen-peroxide:hydrogen-peroxide oxidoreductase (rxn11962_c0), EC 1.11.1.6, 1.11.1.21
   2 3-Hydroxyanthranilate + 4 O2 → 2 O2- + Cinnavalininate + 2 H2O2 + 2 H+  (cytosol)